sorbitol biosynthesis II in an organism or community that the file does not name
Subsystem of B_producta (DriesClose/Validation-PaRMMoSaHN), a genome-scale metabolic model of an organism or community that the file does not name. It holds 6 reactions and 8 genes.

1. D-Glucono-1,5-lactone lactonohydrolase (rxn01107_c0), EC 3.1.1.17
   H2O + Gluconolactone → H+ + GLCN  (cytosol)

2. ATP:D-Gluconate 6-phosphotransferase (rxn01275_c0), EC 2.7.1.12
   ATP + GLCN → H+ + ADP + 6-Phospho-D-gluconate  (cytosol)
   Genes: OCPOBL_10240 or OCPOBL_15410 or OCPOBL_15495 or OCPOBL_18855 or OCPOBL_20315 or OCPOBL_23820 or OCPOBL_23835 or OCPOBL_26140

3. L-Arabinono-1,5-lactone lactonohydrolase (rxn01829_c0), EC 3.1.1.17
   H2O + L-Arabinono-1,5-lactone → H+ + L-Arabinonate  (cytosol)

4. L-Gulono-1,4-lactone lactonohydrolase (rxn02100_c0), EC 3.1.1.17
   H2O + L-Gulonolactone ⇌ H+ + Gulonate  (cytosol)

5. epsilon-Caprolactone lactonohydrolase (rxn02663_c0), EC 3.1.1.17
   H2O + 2-Oxepanone → H+ + 6-Hydroxyhexanoate  (cytosol)

6. L-Dehydroascorbate lactonohydrolase (rxn03275_c0), EC 3.1.1.17
   H2O + Dehydroascorbate → 2,3-Dioxo-L-gulonate  (cytosol)